# Cardiolipin Biosynthesis CL(11:0/11:0/i-18:0/a-25:0) (SMP0182927)

Organism: Homo sapiens
Category: Metabolite Pathway / Metabolic

## Description
Cardiolipin (CL) is an important component of the inner mitochondrial membrane where it constitutes about 20% of the total lipid composition. It is essential for the optimal function of numerous enzymes that are involved in mitochondrial energy metabolism (Wikipedia). Cardiolipin biosynthesis occurs mainly in the mitochondria, but there also exists an alternative synthesis route for CDP-diacylglycerol that takes place in the endoplasmic reticulum. This second route may supplement this pathway. All membrane-localized enzymes are coloured dark green in the image. First, dihydroxyacetone phosphate (or glycerone phosphate) from glycolysis is used by the cytosolic enzyme glycerol-3-phosphate dehydrogenase [NAD(+)] to synthesize sn-glycerol 3-phosphate. Second, the mitochondrial outer membrane enzyme glycerol-3-phosphate acyltransferase esterifies an acyl-group to the sn-1 position of sn-glycerol 3-phosphate to form 1-acyl-sn-glycerol 3-phosphate (lysophosphatidic acid or LPA). Third, the enzyme 1-acyl-sn-glycerol-3-phosphate acyltransferase converts LPA into phosphatidic acid (PA or 1,2-diacyl-sn-glycerol 3-phosphate) by esterifying an acyl-group to the sn-2 position of the glycerol backbone. PA is then transferred to the inner mitochondrial membrane to continue cardiolipin synthesis. Fourth, magnesium-dependent phosphatidate cytidylyltransferase catalyzes the conversion of PA into CDP-diacylglycerol. Fifth, CDP-diacylglycerol--glycerol-3-phosphate 3-phosphatidyltransferase synthesizes phosphatidylglycerophosphate (PGP). Sixth, phosphatidylglycerophosphatase and protein-tyrosine phosphatase dephosphorylates PGP to form phosphatidylglycerol (PG). Last, cardiolipin synthase catalyzes the synthesis of cardiolipin by transferring a phosphatidyl group from a second CDP-diacylglycerol to PG. It requires a divalent metal cation cofactor.

## Reactions among these elements
1. Dihydroxyacetone phosphate + NADH => Glycerol 3-phosphate + NAD; catalysed by Glycerol-3-phosphate dehydrogenase [NAD(+)], cytoplasmic (GPD1)

## Proteins
Glycerol-3-phosphate dehydrogenase [NAD(+)], cytoplasmic (GPD1, P21695); 1-Acyl-sn-glycerol-3-phosphate acyltransferase epsilon (AGPAT5, Q9NUQ2); Phosphatidate cytidylyltransferase 2 (CDS2, O95674); CDP-diacylglycerol--glycerol-3-phosphate 3-phosphatidyltransferase, mitochondrial (PGS1, Q32NB8); Phosphatidylglycerophosphatase and protein-tyrosine phosphatase 1 (PTPMT1, Q8WUK0); Cardiolipin synthase (CRLS1, Q9UJA2); Glycerol-3-phosphate acyltransferase

## Genes in the diagram
GPAM

## Metabolites
CDP-DG(i-18:0/a-25:0); Coenzyme A; Cytidine monophosphate; Cytidine triphosphate; Dihydroxyacetone phosphate; Glycerol 3-phosphate; Hydrogen Ion; NAD; NADH; PG(16:0/16:0); Phosphate; Pyrophosphate; Undecanoyl-CoA; Water

## References
PMID 16678169, PMID 21173190, PMID 22409430, PMID 18238778, PMID 16460752, PMID 24549054, PMID 7772607, PMID 14702039, PMID 17974005